One subsystem of Lactobacillus delbrueckii subsp. lactis strain CNRZ327 (Tjmoutinho/Lactobacillus), a genome-scale metabolic model of Lactobacillus delbrueckii subsp. lactis: 7 reactions and 5 genes.
The model file names no subsystems; reactions are grouped by the subsystem or pathway that their identifiers have in BiGG, VMH, KEGG or MetaCyc, so a group may be only a fragment of its pathway.

1. D-erythrose 4-phosphate:NAD+ oxidoreductase, EC 1.2.1.72
   H2O + NAD + D-Erythrose4-phosphate → NADH + 2 H+ + 4-Phosphoerythronate  (cytosol)
   Genes: 29397_._12_._peg_._759

2. ATP:pyridoxal 5'-phosphotransferase, EC 2.7.1.35
   ATP + Pyridoxal ⇌ ADP + Pyridoxal phosphate + H+  (cytosol)
   Genes: 29397_._12_._peg_._47 or 29397_._12_._peg_._1787

3. O-Phospho-4-hydroxy-L-threonine phospho-lyase (adding water), EC 4.2.3.1
   H2O + 4-(Phosphonooxy)-threonine → Phosphate + 4-Hydroxy-L-threonine  (cytosol)
   Genes: 29397_._12_._peg_._1788

4. ATP:pyridoxine 5'-phosphotransferase, EC 2.7.1.-, 2.7.1.35
   ATP + Pyridoxol ⇌ ADP + H+ + Pyridoxine phosphate  (cytosol)
   Genes: 29397_._12_._peg_._47 or 29397_._12_._peg_._1787

5. ATP:pyridoxal 5'-phosphotransferase, EC 2.7.1.35
   ATP + PM ⇌ ADP + H+ + Pyridoxamine phosphate  (cytosol)
   Genes: 29397_._12_._peg_._47 or 29397_._12_._peg_._1787

6. O-Phospho-4-hydroxy-L-threonine:2-oxoglutarate aminotransferase, EC 2.6.1.52
   2-Oxoglutarate + 4-(Phosphonooxy)-threonine ⇌ L-Glutamate + 2-Oxo-3-hydroxy-4-phosphobutanoate  (cytosol)
   Genes: 29397_._12_._peg_._1145

7. Pyridoxal 5-phosphate synthase
   L-Glutamine + Glyceraldehyde3-phosphate + D-Ribulose5-phosphate → 3 H2O + Phosphate + Pyridoxal phosphate + L-Glutamate + H+  (cytosol)

Subsystem: Vitamin B6 metabolism